One subsystem of BL7 (wtscott31/megasphaera-mjr8396c-gem), a genome-scale metabolic model of an organism or community that the file does not name: 7 reactions and 4 genes.

1. 3-oxopropanoate:NADP+ oxidoreductase (CoA-malonylating), EC 1.2.1.18
   NADP + CoA + 3-Oxopropanoate ⇌ H+ + NADPH + Malonyl-CoA  (cytosol)
   Genes: APHX01000023_1_130

2. Propanoyl-CoA:carbon-dioxide ligase (ADP-forming), EC 6.4.1.3
   ATP + H2CO3 + Propionyl-CoA → Phosphate + H+ + ADP + D-methylmalonyl-CoA  (cytosol)
   Genes: APHX01000023_1_48

3. 3-Hydroxypropionyl-CoA hydro-lyase, EC 4.2.1.116
   3-Hydroxypropanoyl-CoA ⇌ H2O + Acrylyl-CoA  (cytosol)
   Genes: APHX01000071_1_31

4. Acetyl-CoA carbon-dioxide ligase, EC 2.1.3.15
   Acetyl-CoA + carboxybiotin → Malonyl-CoA + BIOT  (cytosol)

5. butanoyl-CoA:carbon-dioxide ligase (ADP-forming), EC 6.4.1.3
   4 H+ + ATP + H2CO3 + Butyryl-CoA → Phosphate + ADP + Ethylmalonyl-CoA  (cytosol)
   Genes: APHX01000023_1_48

6. biotin-carboxyl-carrier-protein:carbon-dioxide ligase (ADP-forming), EC 6.3.4.14
   ATP + H2CO3 + Holo-[carboxylase] → Phosphate + H+ + ADP + Carboxybiotin-carboxyl-carrier protein  (cytosol)
   Genes: APHX01000042_1_20

7. Acetyl-CoA:carbon-dioxide ligase (ADP-forming), EC 2.1.3.15
   Acetyl-CoA + Carboxybiotin-carboxyl-carrier protein → Malonyl-CoA + Holo-[carboxylase]  (cytosol)

Subsystem: 3-hydroxypropanoate cycle